One subsystem of Shigella flexneri 2a str. 2457T (ModelSEED/ProjectNotebooks), a genome-scale metabolic model of Shigella flexneri 2a str. 2457T: 3 reactions and 2 genes.
The model file names no subsystems; reactions are grouped by the subsystem or pathway that their identifiers have in BiGG, VMH, KEGG or MetaCyc, so a group may be only a fragment of its pathway.

1. 6-Amino-2-oxohexanoate cyclation
   2-Oxo-6-aminocaproate → H+ + H2O + delta1-Piperideine-2-carboxylate  (cytosol)
   Genes: none (spontaneous)

2. L-Lysine carboxy-lyase, EC 4.1.1.18
   H+ + L-Lysine → CO2 + Cadaverine  (cytosol)
   Genes: peg_172

3. Butanoyl-CoA:(acceptor) 2,3-oxidoreductase, EC 1.3.1.44, 1.3.8.1
   NADH + Crotonyl-CoA + H+ → Butyryl-CoA + NAD  (cytosol)
   Genes: peg_269

Subsystem: Lysine degradation